698737.3 (emmamglass/PATHGENN): Riboflavin metabolism
Organism: Staphylococcus lugdunensis HKU09-01
10 reactions and 16 genes.
The model file names no subsystems; reactions are grouped by the subsystem or pathway that their identifiers have in BiGG, VMH, KEGG or MetaCyc, so a group may be only a fragment of its pathway.
Gene identifiers with a prefix, such as scap:AYP1020_0241, appear to be sequence matches in KEGG and can belong to other species.

reaction | equation | compartment | EC | gene rule | PMID
rxn31834_c: 5-amino-6-(5-phosphoribitylamino)uracil phosphatase | 5-Amino-6--5-phosphoribitylaminouracil + H2O -> Phosphate + 4--1-D-Ribitylamino-5-aminouracil | cytosol | 3.1.3.-, 3.1.3.104 | scap:AYP1020_0241 or esa:ESA_02495 or blh:BaLi_c38460 or pll:I858_008085 or slg:SLGD_01887 or erm:EYR00_04730 or skl:C7J89_03665 or pswu:SY83_20725 | -
rxn32021_c: 5-amino-6-(D-ribitylamino)uracil butanedionetransferase | 3-4-dihydroxy-2-butanone4-phosphate + 4--1-D-Ribitylamino-5-aminouracil -> 2 H2O + Phosphate + H+ + 6-7-Dimethyl-8--1-D-ribityllumazine | cytosol | 2.5.1.78 | slg:SLGD_01165 | -
rxn32591_c: 6,7-Dimethyl-8-(1-D-ribityl)lumazine:6,7-dimethyl-8-(1-D-ribityl) | 2 6-7-Dimethyl-8--1-D-ribityllumazine + H+ -> Riboflavin + 4--1-D-Ribitylamino-5-aminouracil | cytosol | 2.5.1.9 | slg:SLGD_01163 | -
rxn32424_c: ATP:riboflavin 5'-phosphotransferase | ATP + Riboflavin <-> ADP + FMN | cytosol | 2.7.1.26 | sbr:SY1_23010 or slg:SLGD_01622 or clo:HMPREF0868_0253 | -
rxn33129_c: ATP:FMN adenylyltransferase | ATP + FMN -> PPi + FAD | cytosol | 2.7.7.2 | sbr:SY1_23010 or slg:SLGD_01622 or clo:HMPREF0868_0253 | -
rxn38689_c: Fmn Hydrolase | H2O + FMN -> Phosphate + H+ + Riboflavin | cytosol | 3.1.3.-, 3.1.3.102, 3.1.3.2 | esa:ESA_02495 or erm:EYR00_04730 or skl:C7J89_03665 | -
rxn32287_c: GTP 7,8-8,9-dihydrolase (diphosphate-forming) | 3 H2O + GTP -> 2,5-Diamino-6-(5'-phosphoribosylamino)-4-pyrimidineone + PPi + Formate + 3 H+ | cytosol | 3.5.4.25 | arn:CGK93_10245 or slg:SLGD_01164 | -
rxn32932_c: 2,5-Diamino-6-hydroxy-4-(5-phosphoribosylamino)-pyrimidine 2-aminohydrolase | H2O + H+ + 2,5-Diamino-6-(5'-phosphoribosylamino)-4-pyrimidineone -> 5-Amino-6--5-phosphoribosylaminouracil + NH3 | cytosol | 3.5.4.26 | slg:SLGD_01162 | -
rxn33143_c: 5-Amino-6-(5-Phosphoribitylamino)Uracil:Nadp+ 1'-Oxidoreductase | NADP + 5-Amino-6--5-phosphoribitylaminouracil <-> NADPH + H+ + 5-Amino-6--5-phosphoribosylaminouracil | cytosol | 1.1.1.193 | slg:SLGD_01162 | -
rxn32814_c: 3,4-Dihydroxy-2-butanone 4-phosphate synthase | D-Ribulose5-phosphate -> Formate + H+ + 3-4-dihydroxy-2-butanone4-phosphate | cytosol | 4.1.99.12 | slg:SLGD_01164 | -